alpha-Linolenic acid metabolism in Coprococcus eutactus 2 (metagenomic species pangenome msp_0042)
Subsystem of Gut microbiome atlas model msp_0042, a genome-scale metabolic model of Coprococcus eutactus 2 (metagenomic species pangenome msp_0042). It holds 7 reactions.
The model file names no subsystems; reactions are grouped by the subsystem or pathway that their identifiers have in BiGG, VMH, KEGG or MetaCyc, so a group may be only a fragment of its pathway.

1. rxn07677, EC 6.2.1.-
   ATP + CoA + H+ + OPC-8:0 => PPi + AMP + OPC8-CoA  (cytosol)

2. rxn07679, EC 4.2.1.17, 4.2.1.74
   H2O + trans-2-Enoyl-OPC8-CoA => 3-Hydroxy-OPC8-CoA  (cytosol)

3. rxn07681, EC 2.3.1.16
   CoA + 3-Oxo-OPC8-CoA => Acetyl-CoA + OPC6-CoA  (cytosol)

4. rxn07683, EC 4.2.1.17, 4.2.1.74
   H2O + trans-2-Enoyl-OPC6-CoA => 3-Hydroxy-OPC6-CoA  (cytosol)

5. rxn07685, EC 2.3.1.16
   CoA + 3-Oxo-OPC6-CoA => Acetyl-CoA + OPC4-CoA  (cytosol)

6. rxn07687, EC 4.2.1.17, 4.2.1.74
   H2O + trans-2-Enoyl-OPC4-CoA => 3-Hydroxy-OPC4-CoA  (cytosol)

7. rxn07689, EC 2.3.1.16
   CoA + 3-Oxo-OPC4-CoA => Acetyl-CoA + (+)-7-Isojasmonic acid CoA  (cytosol)